Alanine, aspartate and glutamate metabolism in Gluconobacter oxydans 621H
Subsystem of Gluconobacter oxydans 621H (ModelSEED/ProjectNotebooks), a genome-scale metabolic model of Gluconobacter oxydans 621H. It holds 11 reactions and 11 genes.
The model file names no subsystems; reactions are grouped by the subsystem or pathway that their identifiers have in BiGG, VMH, KEGG or MetaCyc, so a group may be only a fragment of its pathway.

1. L-1-Pyrroline-5-carboxylate:NAD+ oxidoreductase (rxn00503), EC 1.5.1.12
   NAD + 1-Pyrroline-5-carboxylate + 2 H2O ⇌ L-Glutamate + NADH + H+  (cytosol)
   Genes: peg_2054

2. L-Glutamine:D-fructose-6-phosphate aminotransferase (hexose (rxn00555), EC 2.6.1.16
   D-fructose-6-phosphate + L-Glutamine ⇌ D-Glucosamine phosphate + L-Glutamate  (cytosol)
   Genes: peg_7

3. L-Glutamate:ammonia ligase (ADP-forming) (rxn00187), EC 6.3.1.2
   L-Glutamate + NH3 + ATP → ADP + L-Glutamine + Phosphate + H+  (cytosol)
   Genes: peg_1071

4. L-Glutamine amidohydrolase (rxn00189), EC 3.5.1.2, 3.5.1.38, 6.3.5.4
   L-Glutamine + H2O → L-Glutamate + NH3  (cytosol)
   Genes: peg_2003

5. L-Aspartate:2-oxoglutarate aminotransferase (rxn00260), EC 2.6.1.1
   2-Oxoglutarate + L-Aspartate ⇌ Oxaloacetate + L-Glutamate  (cytosol)
   Genes: peg_1461

6. Succinate-semialdehyde:NAD+ oxidoreductase (rxn00508), EC 1.2.1.16, 1.2.1.24
   4-Oxobutanoate + NAD + H2O ⇌ Succinate + NADH + 2 H+  (cytosol)
   Genes: peg_1091 or peg_479

7. Succinate-semialdehyde:NADP+ oxidoreductase (rxn00509), EC 1.2.1.16, 1.2.1.79
   4-Oxobutanoate + NADP + H2O ⇌ Succinate + NADPH + 2 H+  (cytosol)
   Genes: peg_1091 or peg_479

8. L-Aspartate:ammonia ligase (AMP-forming) (rxn00340), EC 6.3.1.1, 6.3.5.4
   NH3 + ATP + L-Aspartate → AMP + PPi + L-Asparagine  (cytosol)
   Genes: GAP

9. L-Citrulline:L-aspartate ligase (AMP-forming) (rxn01434), EC 6.3.4.5
   ATP + Citrulline + L-Aspartate ⇌ L-Argininosuccinate + AMP + PPi  (cytosol)
   Genes: peg_239

10. N-(L-Argininosuccinate) arginie-lyase (rxn00802), EC 4.3.2.1
   L-Argininosuccinate ⇌ L-Arginine + Fumarate  (cytosol)
   Genes: peg_1892

11. L-Alanine:glyoxylate aminotransferase (rxn00272), EC 2.6.1.44
   Glyoxalate + L-Alanine ⇌ Pyruvate + Glycine  (cytosol)
   Genes: peg_1260